AGORA2 Salmonella enterica subsp enterica serovar Typhimurium str STm11: Drug metabolism
Organism: Salmonella enterica subsp enterica serovar Typhimurium str STm11
11 reactions and 2 genes.

reaction | equation | compartment | EC | gene rule | PMID
AC5ASAc: 5-aminosalicylic acid acetylation | 5-Aminosalicylic Acid (Mesalamine) + Acetyl-CoA -> N-Acetyl-5-Aminosalicylic Acid + Coenzyme A | cytosol | - | 1218151.3.1663_48.peg | -
CAP_NRepp: Chloramphenicol Microbiota nitroreduction, periplasmatic | Chloramphenicol [periplasm] + proton [cytosol] + Nicotinamide adenine dinucleotide phosphate - reduced [cytosol] <-> Water [cytosol] + Nicotinamide adenine dinucleotide phosphate [cytosol] + Nitrosochloramphenicol [periplasm] | several | - | - | -
CCOuqpp: Cytochrome Cbb3 oxidase (Ubiquinol), periplasmatic | 4 proton [cytosol] + 0.5 O2 [cytosol] + Ubiquinol-8 [cytosol] -> Water [cytosol] + 4 proton [periplasm] + Ubiquinone-8 [cytosol] | several | - | - | -
CZP_NRepp: Clonazepam Microbiota nitroreduction, periplasmatic | Clonazepam [periplasm] + 3 proton [cytosol] + 3 Nicotinamide adenine dinucleotide phosphate - reduced [cytosol] <-> 7-Aminoclonazepam [periplasm] + 2 Water [cytosol] + 3 Nicotinamide adenine dinucleotide phosphate [cytosol] | several | - | - | -
FCSND: Cytosine Deaminase (5-Fluorocytosine) | 5-Fluorocytosine + Water + proton -> 5-Fluorouracil + Ammonium | cytosol | - | 1218151.3.91.peg | -
HKtpp: H+/K+ Gastric/Non-Gastric P-ATPase And ABC ATPase, periplasmatic | ATP [cytosol] + Water [cytosol] + potassium [periplasm] -> ADP [cytosol] + proton [periplasm] + potassium [cytosol] + hydrogenphosphate [cytosol] | several | 3.6.3.10, 3.6.3.12 | - | -
ISNZDAc: 5-aminosalicylic acid acetylation | Acetyl-CoA + Isoniazid <-> N-Acetylisoniazid + Coenzyme A | cytosol | - | 1218151.3.1663_48.peg | -
NZP_NRepp: Nitrazepam Microbiota nitroreduction, periplasmatic | 3 proton [periplasm] + 3 Nicotinamide adenine dinucleotide phosphate - reduced [cytosol] + Nitrazepam, Benzalin, Neozepam [periplasm] <-> 7-Amino Nitrozepam [periplasm] + 2 Water [periplasm] + 3 Nicotinamide adenine dinucleotide phosphate [cytosol] | several | - | - | -
SELRdmqpp: Selenate reductase (2-demethylmenaquinone), periplasmatic | 2-Demethylmenaquinol 8 [cytosol] + selenate [periplasm] -> 2-Demethylmenaquinone 8 [cytosol] + Water [periplasm] + selenite [periplasm] | several | - | - | -
SELRmqpp: Selenate reductase (Menaquinol), periplasmatic | Menaquinol 8 [cytosol] + selenate [periplasm] -> Water [periplasm] + Menaquinone 8 [cytosol] + selenite [periplasm] | several | - | - | -
THD2pp: NAD(P) transhydrogenase, periplasmatic | 2 proton [periplasm] + Nicotinamide adenine dinucleotide - reduced [cytosol] + Nicotinamide adenine dinucleotide phosphate [cytosol] -> 2 proton [cytosol] + Nicotinamide adenine dinucleotide [cytosol] + Nicotinamide adenine dinucleotide phosphate - reduced [cytosol] | several | 1.6.1.1 | - | -

Genes: 1218151.3.1663_48.peg, 1218151.3.91.peg